oxalate degradation II in an organism or community that the file does not name
Subsystem of ecoli (jotech/gapseq), a genome-scale metabolic model of an organism or community that the file does not name. It holds 3 reactions and 3 genes.

1. Succinyl-CoA:oxalate CoA-transferase (rxn01136_c0), EC 2.8.3.2
   H+ + Oxalate + Succinyl-CoA <-> Succinate + Oxalyl-CoA  (cytosol)
   Genes: NP_416872.4 or NP_416875.1

2. oxalyl-CoA carboxy-lyase (formyl-CoA-forming) (rxn01395_c0), EC 4.1.1.8
   H+ + Oxalyl-CoA -> CO2 + Formyl-CoA  (cytosol)
   Genes: NP_416874.1

3. formyl-CoA:oxalate CoA-transferase (rxn05044_c0), EC 2.8.3.16
   Oxalate + Formyl-CoA <-> Formate + Oxalyl-CoA  (cytosol)
   Genes: NP_416875.1